1496.2549.PATRIC.KEGGprot.bhi (csbl/cdifficile_diet_interactions): Ubiquinone and other terpenoid-quinone biosynthesis
Organism: an organism or community that the file does not name
15 reactions and 27 genes.
The model file names no subsystems; reactions are grouped by the subsystem or pathway that their identifiers have in BiGG, VMH, KEGG or MetaCyc, so a group may be only a fragment of its pathway.
The model names genes by KEGG entries, such as ppac:PAP_00210. These are probably homologs, not this organism's own genes.

- 2-Polyprenyl-6-methoxy-1,4-benzoquinone + S-Adenosyl-L-methionine <=> 2-Polyprenyl-3-methyl-6-methoxy-1,4-benzoquinone + S-Adenosyl-homocysteine + H+ in the cytosol. R08774 (EC 2.1.1.201), encoded by ppac:PAP_00210 or sali:L593_04045 or abat:CFX1CAM_1193.
- 2dmmq7 + S-Adenosyl-L-methionine <=> mql7 + S-Adenosyl-homocysteine + H+ in the cytosol. S-Adenosyl-L-Methione:Demethylmenaquinone Methyltransferase (EC 2.1.1.163), encoded by ppac:PAP_00210 or sali:L593_04045 or abat:CFX1CAM_1193.
- Demethylmenaquinol + S-Adenosyl-L-methionine <=> Menaquinol + S-Adenosyl-homocysteine + H+ in the cytosol. S-adenosyl-L-methione:demethylmenaquinol methyltransferase (EC 2.1.1.163), encoded by ppac:PAP_00210 or sali:L593_04045 or abat:CFX1CAM_1193.
- 2-Octaprenyl-3-methyl-5-hydroxy-6-methoxy-1,4-benzoquinone + S-Adenosyl-L-methionine <=> Ubiquinone-8 + S-Adenosyl-homocysteine + 3 H+ in the cytosol. R05614 (EC 2.1.1.64), encoded by abao:BEQ56_10890 or bsaf:BSL056_18985 or dmz:X794_02625 or caci:CLOAM1842.
- 2-Octaprenyl-6-hydroxyphenol + S-Adenosyl-L-methionine <=> 2-Octaprenyl-6-methoxyphenol + S-Adenosyl-homocysteine + H+ in the cytosol. S-Adenosyl-L-Methionine:3-(All-Trans-Octaprenyl)Benzene-1,2-Diol 2-O-Methyltransferase (EC 2.1.1.222), encoded by abao:BEQ56_10890 or bsaf:BSL056_18985 or dmz:X794_02625 or caci:CLOAM1842.
- 3-Polyprenylcatechol + S-Adenosyl-L-methionine <=> 2-Polyprenyl-6-methoxyphenol + S-Adenosyl-homocysteine + H+ in the cytosol. S-Adenosyl-L-Methionine:3-Polyprenylcatechol 1-O-Methyltransferase; (EC 2.1.1.-, 2.1.1.222), encoded by abao:BEQ56_10890 or bsaf:BSL056_18985 or dmz:X794_02625 or caci:CLOAM1842.
- 2-Polyprenyl-3-methyl-5-hydroxy-6-methoxy-1,4-benzoquinone + S-Adenosyl-L-methionine <=> Q + S-Adenosyl-homocysteine in the cytosol. R08781 (EC 2.1.1.114, 2.1.1.64), encoded by abao:BEQ56_10890 or bsaf:BSL056_18985 or dmz:X794_02625 or caci:CLOAM1842.
- NADH + H+ + mql7 <=> NAD + Menaquinol in the cytosol. Nadh:Menaquinone Oxidoreductase (EC 1.6.5.2), encoded by cdf:CD630_08100 or dto:TOL2_C35980 or cdc:CD196_1330 or rpj:N234_36945 or dat:HRM2_16600 or mhi:Mhar_2273 or bbp:BBPR_1114 or dwd:DSCW_49790.
- 2-Octaprenyl-6-methoxy-1,4-benzoquinone + S-Adenosyl-L-methionine => 2-Octaprenyl-3-methyl-6-methoxy-1,4-benzoquinone + S-Adenosyl-homocysteine + H+ in the cytosol. rxn03397_c (EC 2.1.1.201), encoded by ppac:PAP_00210 or sali:L593_04045 or abat:CFX1CAM_1193.
- Demethylphylloquinone + S-Adenosyl-L-methionine => Vitamin K1 + S-Adenosyl-homocysteine + H+ in the cytosol. rxn04674 (EC 2.1.1.163), encoded by ppac:PAP_00210 or sali:L593_04045 or abat:CFX1CAM_1193.
- L-Tyrosine + 2-Oxoglutarate <=> L-Glutamate + p-hydroxyphenylpyruvate in the cytosol. Tyrosine Transaminase (EC 2.6.1.1, 2.6.1.5, 2.6.1.57), encoded by cdc:CD196_2064 or pdc:CDIF630_03092 or cdf:CD630_15490 or cdf:CD630_01070 or tep:TepRe1_2041 or mdv:C5Q96_00430 or cdc:CD196_2223 or cdf:CD630_13390.
- p-hydroxyphenylpyruvate + O2 => Homogentisate + CO2 in the cytosol. 4-Hydroxyphenylpyruvate-Dioxygenase-Rxn.E (EC 1.13.11.27), encoded by eta:ETA_15010.
- delta-Tocopherol + S-Adenosyl-L-methionine => beta-Tocopherol + S-Adenosyl-homocysteine + H+ in the cytosol. RXN-2562 (EC 2.1.1.95), encoded by plp:Ple7327_2620 or syp:SYNPCC7002_A1791.
- gamma-Tocopherol + S-Adenosyl-L-methionine => Vitamin E + S-Adenosyl-homocysteine + H+ in the cytosol. S-adenosyl-L-methionine:gamma-tocopherol 5-O-methyltransferase (EC 2.1.1.95), encoded by plp:Ple7327_2620 or syp:SYNPCC7002_A1791.
- 2-Polyprenylphenol + CO2 <=> 4-Hydroxy-3-polyprenylbenzoate + H+ in the cytosol. 4-hydroxy-3-polyprenylbenzoate carboxy-lyase (EC 4.1.1.-), encoded by din:Selin_2041.

Genes: ppac:PAP_00210, sali:L593_04045, abat:CFX1CAM_1193, cdf:CD630_08100, dto:TOL2_C35980, cdc:CD196_1330, rpj:N234_36945, dat:HRM2_16600, mhi:Mhar_2273, bbp:BBPR_1114, dwd:DSCW_49790, eta:ETA_15010, abao:BEQ56_10890, bsaf:BSL056_18985, dmz:X794_02625, caci:CLOAM1842, cdc:CD196_2064, pdc:CDIF630_03092, cdf:CD630_15490, cdf:CD630_01070, tep:TepRe1_2041, mdv:C5Q96_00430, cdc:CD196_2223, cdf:CD630_13390, plp:Ple7327_2620, syp:SYNPCC7002_A1791, din:Selin_2041